De Novo Triacylglycerol Biosynthesis TG(i-24:0/a-25:0/i-18:0) (SMP0042967, PW043871)

Organism: Homo sapiens
Category: Metabolic

Description:
A triglyceride (TG, triacylglycerol, TAG, or triacylglyceride) is an ester derived from glycerol and three fatty acids. Triglycerides are the main constituents of body fat in humans and other animals, as well as vegetable fat. They are also present in the blood to enable the bidirectional transference of adipose fat and blood glucose from the liver, and are a major component of human skin oils. (Wikipedia) De novo biosynthesis of triglycerides is also known as the phosphatidic acid pathway, and it is mainly associated with the liver and adipose tissue. All membrane-localized enzymes are coloured dark green in the image. First, dihydroxyacetone phosphate (or glycerone phosphate) from glycolysis is used by the cytosolic enzyme glycerol-3-phosphate dehydrogenase [NAD(+)] to synthesize sn-glycerol 3-phosphate. Second, the mitochondrial outer membrane enzyme glycerol-3-phosphate acyltransferase esterifies an acyl-group to the sn-1 position of sn-glycerol 3-phosphate to form 1-acyl-sn-glycerol 3-phosphate (lysophosphatidic acid or LPA). The next three steps are localized to the endoplasmic reticulum membrane. The enzyme 1-acyl-sn-glycerol-3-phosphate acyltransferase converts LPA into phosphatidic acid (1,2-diacyl-sn-glycerol 3-phosphate) by esterifying an acyl-group to the sn-2 position of the glycerol backbone. Next, magnesium-dependent phosphatidate phosphatase catalyzes the conversion of phosphatidic acid into diacylglycerol. Last, the enzyme diacylglycerol O-acyltransferase synthesizes triacylglycerol from diacylglycerol and a fatty acyl-CoA.

Reactions and transport:
1. NADH + Dihydroxyacetone phosphate + Hydrogen Ion => NAD + Glycerol 3-phosphate; catalyst: Glycerol-3-phosphate dehydrogenase [NAD(+)], cytoplasmic (GPD1)
2. Isotetracosanoyl-CoA + Glycerol 3-phosphate => Coenzyme A + LPA(i-24:0/0:0); catalyst: Glycerol-3-phosphate acyltransferase 1, mitochondrial (GPAM)
3. Anteisopentacosanoyl-CoA + LPA(i-24:0/0:0) => Coenzyme A + PA(i-24:0/a-25:0); catalyst: 1-acyl-sn-glycerol-3-phosphate acyltransferase alpha (AGPAT1)
4. PA(i-24:0/a-25:0) + Water => DG(i-24:0/a-25:0/0:0) + Phosphate; catalyst: Phosphatidate phosphatase LPIN1 (LPIN1)
5. Isooctadecanoyl-CoA + DG(i-24:0/a-25:0/0:0) => Coenzyme A + TG(i-24:0/a-25:0/i-18:0); catalyst: Diacylglycerol O-acyltransferase 1 (DGAT1)

Linked pathways:
Glycolysis via Dihydroxyacetone phosphate

Proteins:
Glycerol-3-phosphate acyltransferase 1, mitochondrial (GPAM, Q9HCL2); Glycerol-3-phosphate dehydrogenase [NAD(+)], cytoplasmic (GPD1, P21695); 1-acyl-sn-glycerol-3-phosphate acyltransferase alpha (AGPAT1, Q99943); Diacylglycerol O-acyltransferase 1 (DGAT1, O75907); Phosphatidate phosphatase LPIN1 (LPIN1, Q14693)

Metabolites:
Anteisopentacosanoyl-CoA; Coenzyme A; DG(i-24:0/a-25:0/0:0); Dihydroxyacetone phosphate; Glycerol 3-phosphate; Hydrogen Ion; Isooctadecanoyl-CoA; Isotetracosanoyl-CoA; LPA(i-24:0/0:0); NAD; NADH; PA(i-24:0/a-25:0); Phosphate; TG(i-24:0/a-25:0/i-18:0); Water

References:
PMID 18238778, PMID 21873652, PMID 16214399, PMID 8944226, PMID 24549054, PMID 7772607, PMID 14702039, PMID 17974005